One subsystem of TBE6-bin-05 (celawson87/reverseEcology), a genome-scale metabolic model of an organism or community that the file does not name: 5 reactions and 5 genes.
The model file names no subsystems; reactions are grouped by the subsystem or pathway that their identifiers have in BiGG, VMH, KEGG or MetaCyc, so a group may be only a fragment of its pathway.

reaction | equation | compartment | EC | gene rule | PMID
ATP:D-tagatose-6-phosphate 1-phosphotransferase | ATP + D-Tagatose 6-phosphate ⇌ ADP + H+ + D-Tagatose 1,6-biphosphate | cytosol | 2.7.1.11, 2.7.1.144, 2.7.1.56 | TBE6-bin-05_CDS_2234 or TBE6-bin-05_CDS_1984 | -
D tagatose 1 6 bisphosphate D glyceraldehyde 3 phosphate lyase glycerone phosphate forming | D-Tagatose 1,6-biphosphate ⇌ Glycerone-phosphate + Glyceraldehyde3-phosphate | cytosol | 4.1.2.40 | TBE6-bin-05_CDS_486 | -
UDPglucose 4-epimerase | UDP-glucose ⇌ UDP-galactose | cytosol | 5.1.3.2 | TBE6-bin-05_CDS_3055 | -
UTP alpha D galactose 1 phosphate uridylyltransferase | UTP + D-Galactose 1-phosphate ⇌ PPi + UDP-galactose | cytosol | 2.7.7.10 | TBE6-bin-05_CDS_1681 | -
ATP:D-galactose 1-phosphotransferase | ATP + Galactose ⇌ ADP + H+ + D-Galactose 1-phosphate | cytosol | 2.7.1.6 | TBE6-bin-05_CDS_1984 | -

Subsystem: Galactose metabolism